# Cardiolipin Biosynthesis CL(18:0/18:1(11Z)/22:5(4Z,7Z,10Z,13Z,16Z)/18:1(11Z)) (SMP0028139, PW029016)

Organism: Homo sapiens
Category: Metabolite Pathway / Metabolic

## Summary
Cardiolipin (CL) is an important component of the inner mitochondrial membrane where it constitutes about 20% of the total lipid composition. It is essential for the optimal function of numerous enzymes that are involved in mitochondrial energy metabolism. (Wikipedia) Cardiolipin biosynthesis occurs mainly in the mitochondria, but there also exists an alternative synthesis route for CDP-diacylglycerol that takes place in the endoplasmic reticulum. This second route may supplement this pathway. All membrane-localized enzymes are coloured dark green in the image. First, dihydroxyacetone phosphate (or glycerone phosphate) from glycolysis is used by the cytosolic enzyme glycerol-3-phosphate dehydrogenase [NAD(+)] to synthesize sn-glycerol 3-phosphate. Second, the mitochondrial outer membrane enzyme glycerol-3-phosphate acyltransferase esterifies an acyl-group to the sn-1 position of sn-glycerol 3-phosphate to form 1-acyl-sn-glycerol 3-phosphate (lysophosphatidic acid or LPA). Third, the enzyme 1-acyl-sn-glycerol-3-phosphate acyltransferase converts LPA into phosphatidic acid (PA or 1,2-diacyl-sn-glycerol 3-phosphate) by esterifying an acyl-group to the sn-2 position of the glycerol backbone. PA is then transferred to the inner mitochondrial membrane to continue cardiolipin synthesis. Fourth, magnesium-dependent phosphatidate cytidylyltransferase catalyzes the conversion of PA into CDP-diacylglycerol. Fifth, CDP-diacylglycerol--glycerol-3-phosphate 3-phosphatidyltransferase synthesizes phosphatidylglycerophosphate (PGP). Sixth, phosphatidylglycerophosphatase and protein-tyrosine phosphatase dephosphorylates PGP to form phosphatidylglycerol (PG). Last, cardiolipin synthase catalyzes the synthesis of cardiolipin by transferring a phosphatidyl group from a second CDP-diacylglycerol to PG. It requires a divalent metal cation cofactor.

## Proteins
Phosphatidate cytidylyltransferase 2 (CDS2, O95674); Cardiolipin synthase (CRLS1, Q9UJA2); CDP-diacylglycerol--glycerol-3-phosphate 3-phosphatidyltransferase, mitochondrial (PGS1, Q32NB8); Glycerol-3-phosphate acyltransferase 1, mitochondrial (GPAM, Q9HCL2); Glycerol-3-phosphate dehydrogenase [NAD(+)], cytoplasmic (GPD1, P21695); Phosphatidylglycerophosphatase and protein-tyrosine phosphatase 1 (PTPMT1, Q8WUK0); 1-acyl-sn-glycerol-3-phosphate acyltransferase epsilon (AGPAT5, Q9NUQ2)

## Metabolites
CDP-DG(18:0/18:1(11Z)); CDP-DG(22:5(4Z,7Z,10Z,13Z,16Z)/18:1(11Z)); CL(18:0/18:1(11Z)/22:5(4Z,7Z,10Z,13Z,16Z)/18:1(11Z)); Coenzyme A; Cytidine monophosphate; Cytidine triphosphate; Dihydroxyacetone phosphate; Glycerol 3-phosphate; Hydrogen Ion; LPA(18:0/0:0); NAD; NADH; PA(18:0/18:1(11Z)); PG(18:0/18:1(11Z)); PGP(18:0/18:1(11Z)); Phosphate; Pyrophosphate; Stearoyl-CoA; Water; cis-Vaccenoyl-CoA

## Steps
1. NADH + Dihydroxyacetone phosphate + Hydrogen Ion => NAD + Glycerol 3-phosphate; catalysed by Glycerol-3-phosphate dehydrogenase [NAD(+)], cytoplasmic (GPD1)
2. Stearoyl-CoA + Glycerol 3-phosphate => Coenzyme A + LPA(18:0/0:0); catalysed by Glycerol-3-phosphate acyltransferase 1, mitochondrial (GPAM)
3. LPA(18:0/0:0) + cis-Vaccenoyl-CoA => Coenzyme A + PA(18:0/18:1(11Z)); catalysed by 1-acyl-sn-glycerol-3-phosphate acyltransferase epsilon (AGPAT5)
4. Cytidine triphosphate + PA(18:0/18:1(11Z)) => CDP-DG(18:0/18:1(11Z)) + Pyrophosphate; catalysed by Phosphatidate cytidylyltransferase 2 (CDS2); EC 2.7.7.41
5. CDP-DG(18:0/18:1(11Z)) + Glycerol 3-phosphate => Cytidine monophosphate + PGP(18:0/18:1(11Z)); catalysed by CDP-diacylglycerol--glycerol-3-phosphate 3-phosphatidyltransferase, mitochondrial (PGS1); EC 2.7.8.5
6. Water + PGP(18:0/18:1(11Z)) => PG(18:0/18:1(11Z)) + Phosphate; catalysed by Phosphatidylglycerophosphatase and protein-tyrosine phosphatase 1 (PTPMT1)
7. PG(18:0/18:1(11Z)) + CDP-DG(22:5(4Z,7Z,10Z,13Z,16Z)/18:1(11Z)) => Cytidine monophosphate + CL(18:0/18:1(11Z)/22:5(4Z,7Z,10Z,13Z,16Z)/18:1(11Z)); catalysed by Cardiolipin synthase (CRLS1)

## Linked pathways
Glycolysis via Dihydroxyacetone phosphate

## References
PMID 16678169, PMID 21173190, PMID 22409430, PMID 18238778, PMID 16460752, PMID 24549054, PMID 7772607, PMID 14702039, PMID 17974005